One subsystem of 1403338.3 (emmamglass/PATHGENN), a genome-scale metabolic model of Porphyromonas gingivalis A7A1-28: 3 reactions and 3 genes.
The model file names no subsystems; reactions are grouped by the subsystem or pathway that their identifiers have in BiGG, VMH, KEGG or MetaCyc, so a group may be only a fragment of its pathway.
Identifiers like vbc:C5Q97_18630 are KEGG genes, often of other species, which seem to stand in for this genome's matching genes.

reaction | equation | compartment | EC | gene rule | PMID
4-Carboxymuconolactone carboxy-lyase | 4-Carboxymuconolactone + H+ → 3-oxoadipate-enol-lactone + CO2 | cytosol | 4.1.1.44 | vbc:C5Q97_18630 | -
4-Carboxymethylbut-3-en-4-olide enol-lactonohydrolase | 3-oxoadipate-enol-lactone + H2O ⇌ 3-Oxoadipate + H+ | cytosol | 3.1.1.24 | pms:KNP414_02360 | -
(S)-3-Hydroxybutanoyl-CoA:NADP+ oxidoreductase | NADPH + H+ + Acetoacetyl-CoA ⇌ (S)-3-Hydroxybutyryl-CoA + NADP | cytosol | 1.1.1.157 | pgt:PGTDC60_1128 | -

Subsystem: Benzoate degradation